Shewanella_SEED_model (YongNie-PKU/GSMM-models): Histidine metabolism
Organism: an organism or community that the file does not name
17 reactions and 17 genes.
The model file names no subsystems; reactions are grouped by the subsystem or pathway that their identifiers have in BiGG, VMH, KEGG or MetaCyc, so a group may be only a fragment of its pathway.

- 2-Oxoglutarate + L-histidinol-phosphate <-> L-Glutamate + imidazole acetol-phosphate in the cytosol_0. 5-Amino-2-oxopentanoate:2-oxoglutarate aminotransferase (EC 2.6.1.9), encoded by AAN55119.1 and unknown gene.
- L-Glutamate + Formamide -> H2O + N-Formimino-L-glutamate in the cytosol_0. N-Formimino-L-glutamate formiminohydrolase (EC 3.5.3.8), encoded by AAN57170.2 or AAN53524.1.
- L-Glutamate + 5-Formiminotetrahydrofolate <-> Tetrahydrofolate + N-Formimino-L-glutamate in the cytosol_0. 5-Formiminotetrahydrofolate:L-glutamate N-formiminotransferase (EC 2.1.2.5), encoded by AAN53118.1.
- H2O + L-histidinol-phosphate -> Phosphate + L-Histidinol in the cytosol_0. L-Histidinol-phosphate phosphohydrolase (EC 3.1.3.15), encoded by AAN55118.1.
- NAD + L-Histidinol <-> NADH + H+ + L-Histidinal in the cytosol_0. L-Histidinol:NAD+ oxidoreductase (EC 1.1.1.23), encoded by AAN55120.1 or AAN55120.1.
- H2O + NAD + L-Histidinal -> NADH + 2 H+ + L-Histidine in the cytosol_0. L-Histidinal:NAD+ oxidoreductase (EC 1.1.1.23), encoded by AAN55120.1 or AAN55120.1.
- L-Histidine -> NH3 + Urocanate in the cytosol_0. L histidine ammonia lyase urocanate forming (EC 4.3.1.3), encoded by AAN56066.2 or AAN53185.1.
- H+ + 4-Imidazolone-5-propanoate <-> H2O + Urocanate in the cytosol_0. 4,5-Dihydro-4-oxo-5-imidazolepropanoate hydro-lyase (EC 4.2.1.49), encoded by AAN53184.1.
- H+ + L-Histidine <-> CO2 + Histamine in the cytosol_0. L histidine carboxy lyase histamine forming (EC 4.1.1.22, 4.1.1.28), encoded by AAN53359.2.
- H2O + H+ + 4-Imidazolone-5-propanoate -> N-Formimino-L-glutamate in the cytosol_0. 4-imidazolone-5-propanoate amidohydrolase (EC 3.5.2.7), encoded by AAN53182.1.
- H2O + NAD + Imidazole acetaldehyde -> NADH + 2 H+ + 4-Imidazoleacetate in the cytosol_0. Imidazole acetaldehyde:NAD+ oxidoreductase (EC 1.2.1.3), encoded by AAN57445.1 or AAN56668.1.
- ATP + PRPP -> Phosphoribosyl-ATP + H+ + PPi in the cytosol_0. 1 5 phospho D ribosyl ATP diphosphate phospho alpha D ribosyl transferase (EC 2.4.2.17), encoded by unknown gene.
- H2O + Phosphoribosyl-ATP -> PPi + 2 H+ + Phosphoribosyl-AMP in the cytosol_0. Phosphoribosyl-ATP pyrophosphohydrolase (EC 3.6.1.31), encoded by AAN55114.1 and AAN55114.1.
- H2O + Phosphoribosyl-AMP <-> phosphoribosylformiminoaicar-phosphate in the cytosol_0. 1-(5-phospho-D-ribosyl)-AMP 1,6-hydrolase (EC 3.5.4.19), encoded by AAN55114.1 and AAN55114.1.
- H+ + phosphoribosylformiminoaicar-phosphate <-> phosphoribulosylformimino-AICAR-phosphate in the cytosol_0. N 5 Phospho D ribosylformimino 5 amino 1 5 phospho D ribosyl 4 imidazolecarboxamide ketol isomerase (EC 5.3.1.16), encoded by AAN55116.1.
- L-Glutamine + phosphoribulosylformimino-AICAR-phosphate -> L-Glutamate + 2 H+ + D-erythro-imidazol-glycerol-phosphate + AICAR in the cytosol_0. Imidazole-glycerol-3-phosphate synthase (EC 2.4.2.-, 4.1.3.-, 4.3.2.10), encoded by (unknown gene and AAN55115.1) or AAN55032.1.
- D-erythro-imidazol-glycerol-phosphate -> H2O + imidazole acetol-phosphate in the cytosol_0. D-erythro-1-(Imidazol-4-yl)glycerol 3-phosphate hydro-lyase (EC 4.2.1.19), encoded by AAN55118.1.

Genes: AAN55119.1, AAN56066.2, AAN53185.1, AAN55118.1, AAN55120.1, AAN55114.1, AAN55116.1, AAN53182.1, AAN55115.1, AAN55032.1, AAN57445.1, AAN56668.1, AAN57170.2, AAN53524.1, AAN53184.1, AAN53359.2, AAN53118.1